Ubiquinone and other terpenoid-quinone biosynthesis in Lactobacillus acidophilus
Subsystem of Lactobacillus acidophilus strain MN-BM-F01 (Tjmoutinho/Lactobacillus), a genome-scale metabolic model of Lactobacillus acidophilus. It holds 6 reactions.
The model file names no subsystems; reactions are grouped by the subsystem or pathway that their identifiers have in BiGG, VMH, KEGG or MetaCyc, so a group may be only a fragment of its pathway.

1. rxn03397_c, EC 2.1.1.201
   S-Adenosyl-L-methionine + 2-Octaprenyl-6-methoxy-1,4-benzoquinone → S-Adenosyl-homocysteine + H+ + 2-Octaprenyl-3-methyl-6-methoxy-1,4-benzoquinone  (cytosol)

2. 2-Octaprenyl-3-methyl-6-methoxy-1,4-benzoquinone ,NADPH2:oxygen oxidoreductase, EC 1.14.13.-
   NADPH + O2 + H+ + 2-Octaprenyl-3-methyl-6-methoxy-1,4-benzoquinone → H2O + NADP + 2-Octaprenyl-3-methyl-5-hydroxy-6-methoxy-1,4-benzoquinone  (cytosol)

3. 3-demethylubiquinone-9 3-o-methyltransferase, EC 2.1.1.64
   S-Adenosyl-L-methionine + 2-Octaprenyl-3-methyl-5-hydroxy-6-methoxy-1,4-benzoquinone → S-Adenosyl-homocysteine + H+ + Ubiquinone-8  (cytosol)

4. all-trans-octaprenyl-diphosphate:4-hydroxybenzoate 3-octaprenyltransferase, EC 2.5.1.-, 2.5.1.39
   4-Hydroxybenzoate + Farnesylfarnesylgeraniol → PPi + H+ + 3-Octaprenyl-4-hydroxybenzoate  (cytosol)

5. 3-octaprenyl-4-hydroxybenzoate carboxy-lyase, EC 4.1.1.-
   H+ + 3-Octaprenyl-4-hydroxybenzoate → CO2 + 2-Octaprenylphenol  (cytosol)

6. S-adenosyl-L-methionine:3-(all-trans-octaprenyl)benzene-1,2-diol 2-O-methyltransferase, EC 2.1.1.222
   S-Adenosyl-L-methionine + 2-Octaprenyl-6-hydroxyphenol → S-Adenosyl-homocysteine + H+ + 2-Octaprenyl-6-methoxyphenol  (cytosol)